One subsystem of Lactobacillus lindneri strain TMW 1.481 (Tjmoutinho/Lactobacillus), a genome-scale metabolic model of Fructilactobacillus lindneri: 3 reactions and 4 genes.
The model file names no subsystems; reactions are grouped by the subsystem or pathway that their identifiers have in BiGG, VMH, KEGG or MetaCyc, so a group may be only a fragment of its pathway.

reaction | equation | compartment | EC | gene rule | PMID
alpha,alpha-Trehalose:orthophosphate beta-D-glucosyltransferase | Phosphate + TRHL <-> D-Glucose + beta-D-Glucose 1-phosphate | cytosol | 2.4.1.64 | 53444_._21_._peg_._406 | -
Maltose:phosphate 1-beta-D-glucosyltransferase | Phosphate + Maltose <-> D-Glucose + beta-D-Glucose 1-phosphate | cytosol | 2.4.1.8 | 53444_._21_._peg_._406 | -
beta-D-Glucose 1-phosphate 1,6-phosphomutase | beta-D-Glucose 1-phosphate <-> beta-D-Glucose 6-phosphate | cytosol | 5.4.2.6 | (53444_._21_._peg_._408 or 53444_._21_._peg_._418 or 53444_._21_._peg_._419) or (53444_._21_._peg_._408 or 53444_._21_._peg_._418 or 53444_._21_._peg_._419) | -

Subsystem: Starch and sucrose metabolism